Exchange and demand reactions in Mycoplasmoides pneumoniae
Subsystem of 2104.464 (emmamglass/PATHGENN), a genome-scale metabolic model of Mycoplasmoides pneumoniae. It holds 52 reactions.

Boundary reactions, extracellular, both ways: Malonate; L-Cysteine; PAN; Riboflavin; Formate; Mn2+; L-Proline; Folate; Phosphate; K+; Na+; Nitrate; Deoxycytidine; L-Threonine; Sulfate; 2-Oxoglutarate; L-Leucine; BIOT; D-Fructose; L-Alanine; L-Tryptophan; Oxalate; Co2+; Uracil; Deoxyadenosine; Citrulline; Fe2+; L-Phenylalanine; L-Histidine; Thiamin; Nicotinamide; Ca2+; L-Tyrosine; L-Valine; Mg; L-Asparagine; Cl-; L-Methionine; Isocitrate; Pyridoxol; H+; H2O; L-Arginine; L-Aspartate; L-Glutamine; L-Glutamate; Glycine; L-Isoleucine; L-Lysine; L-Serine; D-Glucose.

Boundary reactions, cytosol, leaves the system: Biomass.